AGORA2 Salmonella enterica subsp enterica serovar Enteritidis str CDC 2010K 1575: Butanoate metabolism
Organism: Salmonella enterica subsp enterica serovar Enteritidis str CDC 2010K 1575
10 reactions and 10 genes.

1. (S)-3-Hydroxybutanoyl-coa[c] 3-epimerase, EC 5.1.2.3
   (S)-3-hydroxybutanoyl-CoA(4-) ⇌ (R)-3-hydroxybutanoyl-CoA(4-)  (cytosol)
   Genes: SEEE1575_RS27790 or SEEE1575_RS42820
   MetaNetX MNXR6494

2. (R)-3-Hydroxybutanoate:NAD+ oxidoreductase, EC 1.1.1.30
   (R)-3-hydroxybutyrate + Nicotinamide adenine dinucleotide ⇌ Acetoacetate + proton + Nicotinamide adenine dinucleotide - reduced  (cytosol)
   Genes: SEEE1575_RS35355
   MetaNetX MNXR943

3. Acetyl-CoA:acetoacetyl-CoA transferase, reversible, EC 2.8.3.8
   Acetoacetyl-CoA + Acetate ⇌ Acetoacetate + Acetyl-CoA  (cytosol)
   Genes: SEEE1575_RS44270 and SEEE1575_RS44270
   MetaNetX MNXR340

4. acetyl-CoA: 4-hydroxybutanoate CoA transferase, EC 2.8.3.-
   4-Hydroxybutanoate + Acetyl-CoA ⇌ 4-Hydroxybutyryl-CoA + Acetate  (cytosol)
   Genes: SEEE1575_RS34325
   MetaNetX MNXR16028

5. Acetyl-CoA:butyrate-CoA transferase, reversible, EC 2.8.3.8
   Acetate + Butanoyl-CoA ⇌ Acetyl-CoA + Butyrate  (cytosol)
   Genes: SEEE1575_RS44270 and SEEE1575_RS44270
   MetaNetX MNXR980

6. glutaryl-CoA dehydrogenase, EC 1.3.8.6
   Flavin adenine dinucleotide oxidized + glutaryl-CoA(5-) + proton → crotonoyl-CoA(4-) + Carbon dioxide + Flavin adenine dinucleotide reduced  (cytosol)
   MetaNetX MNXR83034

7. acyl-CoA dehydrogenase (butanoyl-CoA), EC 1.3.8.1
   crotonoyl-CoA(4-) + proton + Nicotinamide adenine dinucleotide - reduced ⇌ Butanoyl-CoA + Nicotinamide adenine dinucleotide  (cytosol)
   Genes: SEEE1575_RS31215
   MetaNetX MNXR410

8. Hydroxymethylglutaryl-CoA lyase, EC 4.1.3.4
   Hydroxymethylglutaryl-CoA → Acetoacetate + Acetyl-CoA  (cytosol)
   Genes: SEEE1575_RS34315
   MetaNetX MNXR2984

9. succinate-semialdehyde dehydrogenase (NAD), reversible, EC 1.2.1.16, 1.2.1.24
   Water + Nicotinamide adenine dinucleotide + Succinic semialdehyde ⇌ 2 proton + Nicotinamide adenine dinucleotide - reduced + Succinate  (cytosol)
   Genes: SEEE1575_RS31990 or SEEE1575_RS45090
   MetaNetX MNXR4909

10. succinate-semialdehyde dehydrogenase (NADP), reversible, EC 1.2.1.16
   Water + Nicotinamide adenine dinucleotide phosphate + Succinic semialdehyde ⇌ 2 proton + Nicotinamide adenine dinucleotide phosphate - reduced + Succinate  (cytosol)
   Genes: SEEE1575_RS35975
   MetaNetX MNXR4910

Genes: SEEE1575_RS27790, SEEE1575_RS42820, SEEE1575_RS44270, SEEE1575_RS34325, SEEE1575_RS31215, SEEE1575_RS35355, SEEE1575_RS34315, SEEE1575_RS31990, SEEE1575_RS45090, SEEE1575_RS35975